Pentose phosphate pathway in Eggerthella lenta DSM 2243
Subsystem of Eggerthella lenta DSM 2243 (maitevs/proyecto_redes), a genome-scale metabolic model of Eggerthella lenta DSM 2243. It holds 8 reactions and 8 genes.
The model file names no subsystems; reactions are grouped by the subsystem or pathway that their identifiers have in BiGG, VMH, KEGG or MetaCyc, so a group may be only a fragment of its pathway.

- D-Glucose 6-phosphate <-> Beta-D-glucose-6-Phosphate in the cytosol. Alpha-D-Glucose 6-phosphate ketol-isomerase (EC 5.1.3.15, 5.3.1.9), encoded by g_1738_peg_855.
- Alpha-D-ribose 5-phosphate <-> D-ribulose 5-phosphate(2-) in the cytosol. Ribose-5-Phosphate Isomerase (EC 5.3.1.6), encoded by g_1738_peg_1985.
- D-ribulose 5-phosphate(2-) <-> D-xylulose 5-phosphate(2-) in the cytosol. Ribulose 5-Phosphate 3-Epimerase (EC 5.1.3.1), encoded by g_1738_peg_1005.
- Alpha-D-ribose 5-phosphate + D-xylulose 5-phosphate(2-) <-> Glyceraldehyde 3-phosphate + Sedoheptulose 7-phosphate in the cytosol. Transketolase (EC 2.2.1.1), encoded by 479437_5_2063_43_peg or 479437_5_2064_44_peg.
- Glyceraldehyde 3-phosphate + Sedoheptulose 7-phosphate <-> D-Erythrose 4-phosphate + D-Fructose 6-phosphate in the cytosol. Transaldolase (EC 2.2.1.2), encoded by 479437_5_1118_41_peg.
- Sedoheptulose 1,7-bisphosphate(4-) <-> Dihydroxyacetone phosphate + D-Erythrose 4-phosphate in the cytosol. Sedoheptulose 1,7-bisphosphate D-glyceraldehyde-3-phosphate-lyase (EC 4.1.2, 4.1.2.13), encoded by g_1738_peg_1578.
- D-Erythrose 4-phosphate + D-xylulose 5-phosphate(2-) <-> D-Fructose 6-phosphate + Glyceraldehyde 3-phosphate in the cytosol. Transketolase (EC 2.2.1.1), encoded by 479437_5_2063_43_peg or 479437_5_2064_44_peg.
- ATP-energy + Sedoheptulose 7-phosphate -> ADP + H+ + Sedoheptulose 1,7-bisphosphate(4-) in the cytosol. ATPSedoheptulose 7-phosphate 1-phosphotransferase (EC 2.7.1, 2.7.1.11), encoded by g_1738_peg_3046.

Genes: g_1738_peg_3046, g_1738_peg_1578, g_1738_peg_855, g_1738_peg_1005, g_1738_peg_1985, 479437_5_1118_41_peg, 479437_5_2063_43_peg, 479437_5_2064_44_peg